iECOK1_1307 (pascalaldo/bigg_models_data): Methionine Metabolism
Organism: an organism or community that the file does not name
14 reactions and 13 genes.
The model file names no subsystems; reactions are grouped by the subsystem or pathway that their identifiers have in BiGG, VMH, KEGG or MetaCyc, so a group may be only a fragment of its pathway.

- S-Adenosyl-L-homocysteine + H2O → Adenine + S-Ribosyl-L-homocysteine in the cytosol. S-adenosylhomocysteine nucleosidase (EC 3.2.2.9), encoded by ECOK1_0162.
- S-Ribosyl-L-homocysteine → 4,5-dihydroxy-2,3-pentanedione + L-Homocysteine in the cytosol. S-ribosylhomocysteine cleavage enzyme (EC 4.4.1.21), encoded by ECOK1_3057.
- 4,5-dihydroxy-2,3-pentanedione → (2R,4S)-2-methyl-2,4-dihydroxydihydrofuran-3-one in the cytosol. 4,5-dihydroxy-2,3-pentanedione cyclization (spontaneous), spontaneous (no gene).
- H2O + (2R,4S)-2-methyl-2,4-dihydroxydihydrofuran-3-one → (2R,4S)-2-methyl-2,3,3,4-tetrahydroxytetrahydrofuran in the cytosol. (2R,4S)-2-methyl-2,3,3,4-tetrahydroxytetrahydrofuran synthesis (spontaneous), spontaneous (no gene).
- 4,5-dihydroxy-2,3-pentanedione → H2O + 4-hydroxy-5-methyl-3-2H-furanone in the cytosol. 4 5 dihydroxy 2 3 pentanedione cyclization spontaneous, spontaneous (no gene).
- 5-Methyltetrahydrofolate + L-Homocysteine → H+ + L-Methionine + 5,6,7,8-Tetrahydrofolate in the cytosol. methionine synthase (EC 2.1.1.13), encoded by ECOK1_4496 or ECOK1_4279.
- ATP + H2O + L-Methionine → S-Adenosyl-L-methionine + Phosphate + Diphosphate in the cytosol. methionine adenosyltransferase (EC 2.5.1.6), encoded by ECOK1_3330.
- Hydrogen peroxide + L-Methionine → H2O + L-Methionine Sulfoxide in the cytosol. methionine oxidation (spontaneous), spontaneous (no gene).
- L-Methionine Sulfoxide + Reduced thioredoxin → H2O + L-Methionine + Oxidized thioredoxin in the cytosol. L-methionine-S-oxide reductase (EC 1.8.4.13, 1.8.4.14), encoded by (ECOK1_4738 and ECOK1_2926) or (ECOK1_4738 and ECOK1_4226).
- Hydrogen peroxide + L-Methionine → H2O + L-methionine-R-sulfoxide in the cytosol. methionine oxidation 2 (spontaneous), spontaneous (no gene).
- L-methionine-R-sulfoxide + Reduced thioredoxin → H2O + L-Methionine + Oxidized thioredoxin in the cytosol. L-methionine-R-sulfoxide reductase (EC 1.8.4.14), encoded by (ECOK1_1897 and ECOK1_2926) or (ECOK1_1897 and ECOK1_4226).
- L-Homoserine + Succinyl-CoA → CoA + O-Succinyl-L-homoserine in the cytosol. homoserine O-succinyltransferase (EC 2.3.1.46), encoded by ECOK1_4490.
- L-Cysteine + O-Succinyl-L-homoserine → L-Cystathionine + H+ + Succinate in the cytosol. O-succinylhomoserine lyase (L-cysteine) (EC 2.5.1.48), encoded by ECOK1_4407.
- L-Cystathionine + H2O → L-Homocysteine + Ammonium + Pyruvate in the cytosol. cystathionine b-lyase (EC 4.4.1.8), encoded by ECOK1_1740 or ECOK1_3424.

Genes: ECOK1_0162, ECOK1_1740, ECOK1_3424, ECOK1_4490, ECOK1_3330, ECOK1_4496, ECOK1_4279, ECOK1_4738, ECOK1_2926, ECOK1_4226, ECOK1_1897, ECOK1_3057, ECOK1_4407